One subsystem of Parabacteroides distasonis ATCC 8503 (cgj-tang/MAMBO_MCMC_run), a genome-scale metabolic model of Parabacteroides distasonis ATCC 8503: 59 reactions and 29 genes.
The model file names no subsystems; reactions are grouped by the subsystem or pathway that their identifiers have in BiGG, VMH, KEGG or MetaCyc, so a group may be only a fragment of its pathway.

1. adenylate kinase, EC 2.7.4.3
   AMP + ATP <-> 2 ADP  (cytosol)
   Genes: 435591.18.peg.1930

2. adentylate kinase (GTP), EC 2.7.4.3
   AMP + GTP <-> ADP + GDP  (cytosol)
   Genes: 435591.18.peg.1930

3. adenylate cyclase, EC 4.6.1.1
   ATP -> 3',5'-cyclic AMP(1-) + Diphosphate  (cytosol)
   Genes: 435591.18.peg.1013 or 435591.18.peg.1016 or 435591.18.peg.1014 or 435591.18.peg.1015

4. AMP nucleosidase, EC 3.2.2.4
   AMP + H2O -> Adenine + alpha-D-Ribose 5-phosphate  (cytosol)
   Genes: 435591.18.peg.1145

5. adenine deaminase, EC 3.5.4.2
   Adenine + H2O + H+ -> Hypoxanthine + Ammonium  (cytosol)
   Genes: 435591.18.peg.3000

6. hypoxanthine phosphoribosyltransferase (Hypoxanthine), EC 2.4.2.8
   Hypoxanthine + 5-Phospho-alpha-D-ribose 1-diphosphate -> IMP + Diphosphate  (cytosol)
   Genes: 435591.18.peg.1931

7. 5'-nucleotidase (IMP), EC 3.1.3.5
   H2O + IMP -> Inosine + phosphate  (cytosol)
   Genes: 435591.18.peg.1470 or 435591.18.peg.1831

8. Inosine hydrolase, EC 3.2.2.8
   H2O + Inosine -> Hypoxanthine + D-ribose  (cytosol)
   Genes: 435591.18.peg.1694

9. purine-nucleoside phosphorylase (Inosine), EC 3.4.2.1
   Inosine + phosphate <-> Hypoxanthine + alpha-D-Ribose 1-phosphate  (cytosol)
   Genes: 435591.18.peg.1117 or 435591.18.peg.2150

10. purine-nucleoside phosphorylase (Deoxyinosine), EC 3.4.2.1
   Deoxyinosine + phosphate <-> 2-Deoxy-D-ribose 1-phosphate + Hypoxanthine  (cytosol)
   Genes: 435591.18.peg.1117 or 435591.18.peg.2150

11. deoxyuridine phosphorylase, EC 2.4.2.1, 2.4.2.2, 2.4.2.3
   Deoxyuridine + phosphate <-> 2-Deoxy-D-ribose 1-phosphate + uracil  (cytosol)
   Genes: 435591.18.peg.1117 or 435591.18.peg.2150

12. purine-nucleoside phosphorylase (Deoxyadenosine), EC 3.4.2.1
   2-deoxyadenosine + phosphate <-> 2-Deoxy-D-ribose 1-phosphate + Adenine  (cytosol)
   Genes: 435591.18.peg.1117 or 435591.18.peg.2150

13. purine-nucleoside phosphorylase (Deoxyguanosine), EC 3.4.2.1
   Deoxyguanosine + phosphate <-> 2-Deoxy-D-ribose 1-phosphate + Guanine  (cytosol)
   Genes: 435591.18.peg.1117 or 435591.18.peg.2150

14. guanine deaminase, EC 3.5.4.3
   Guanine + H2O + H+ -> Ammonium + Xanthine  (cytosol)
   Genes: 435591.18.peg.1157

15. purine-nucleoside phosphorylase (Xanthosine), EC 3.4.2.1
   phosphate + xanthosine <-> alpha-D-Ribose 1-phosphate + Xanthine  (cytosol)
   Genes: 435591.18.peg.1117 or 435591.18.peg.2150

16. purine-nucleoside phosphorylase (Adenosine), EC 3.4.2.1
   Adenosine + phosphate <-> Adenine + alpha-D-Ribose 1-phosphate  (cytosol)
   Genes: 435591.18.peg.1117 or 435591.18.peg.2150

17. purine-nucleoside phosphorylase (Guanosine), EC 3.4.2.1
   Guanosine + phosphate <-> Guanine + alpha-D-Ribose 1-phosphate  (cytosol)
   Genes: 435591.18.peg.1117 or 435591.18.peg.2150

18. guanine phosphoribosyltransferase, EC 2.4.2.8
   Guanine + 5-Phospho-alpha-D-ribose 1-diphosphate -> GMP + Diphosphate  (cytosol)
   Genes: 435591.18.peg.1931

19. guanylate kinase (GMP:ATP), EC 2.7.4.8
   ATP + GMP <-> ADP + GDP  (cytosol)
   Genes: 435591.18.peg.153

20. 5'-nucleotidase (GMP), EC 3.1.3.5
   GMP + H2O -> Guanosine + phosphate  (cytosol)
   Genes: 435591.18.peg.1470 or 435591.18.peg.1831

21. xanthine phosphoribosyltransferase, EC 2.4.2.22, 2.4.2.8
   5-Phospho-alpha-D-ribose 1-diphosphate + Xanthine -> Diphosphate + Xanthosine 5'-phosphate  (cytosol)
   Genes: 435591.18.peg.1931 or 435591.18.peg.1530

22. 5'-nucleotidase (XMP), EC 3.1.3.5
   H2O + Xanthosine 5'-phosphate -> phosphate + xanthosine  (cytosol)
   Genes: 435591.18.peg.1470 or 435591.18.peg.1831

23. Xanthosine hydrolase, EC 3.2.2.8
   H2O + xanthosine -> D-ribose + Xanthine  (cytosol)
   Genes: 435591.18.peg.1694

24. cytidylate kinase (CMP), EC 2.7.4.14, 2.7.4.25
   ATP + CMP <-> ADP + CDP  (cytosol)
   Genes: 435591.18.peg.1654 or 435591.18.peg.3809

25. nucleoside-diphosphate kinase (ATP:CDP), EC 3.6.1.6
   ATP + CDP <-> ADP + CTP  (cytosol)
   Genes: 435591.18.peg.1610

26. ribonucleoside-triphosphate reductase (CTP), EC 1.17.4.2
   CTP + Reduced thioredoxin -> dCTP + H2O + Oxidized thioredoxin  (cytosol)
   Genes: 435591.18.peg.3464

27. nucleoside-diphosphate kinase (ATP:dCDP), EC 2.7.4.6
   ATP + dCDP <-> ADP + dCTP  (cytosol)
   Genes: 435591.18.peg.1610

28. cytidylate kinase (dCMP), EC 2.7.4.14
   ATP + dCMP <-> ADP + dCDP  (cytosol)
   Genes: 435591.18.peg.1654 or 435591.18.peg.3809

29. deoxyguanylate kinase (dGMP:ATP), EC 1.14.99.25
   ATP + dGMP <-> ADP + dGDP  (cytosol)
   Genes: 435591.18.peg.153

30. Nucleoside-diphosphate kinase (ATP:dGDP), EC 2.7.4.6
   ATP + dGDP <-> ADP + dGTP  (cytosol)
   Genes: 435591.18.peg.1610

31. nucleoside-diphosphate kinase (ATP:GDP), EC 3.4.13.3
   ATP + GDP <-> ADP + GTP  (cytosol)
   Genes: 435591.18.peg.1610

32. nucleoside-diphosphate kinase (ATP:UDP), EC 3.6.1.6
   ATP + UDP <-> ADP + UTP  (cytosol)
   Genes: 435591.18.peg.1610

33. ribonucleoside-triphosphate reductase (UTP), EC 1.17.4.2
   Reduced thioredoxin + UTP -> dUTP + H2O + Oxidized thioredoxin  (cytosol)
   Genes: 435591.18.peg.3464

34. dUTP diphosphatase, EC 3.6.1.-, 3.6.1.23, 3.6.1.9
   dUTP + H2O -> dUMP + H+ + Diphosphate  (cytosol)
   Genes: 435591.18.peg.3220

35. 5'-nucleotidase (dUMP), EC 3.1.3.5
   dUMP + H2O -> Deoxyuridine + phosphate  (cytosol)
   Genes: 435591.18.peg.1470 or 435591.18.peg.1831 or 435591.18.peg.2672

36. deoxyuridine kinase (ATP:Deoxyuridine), EC 2.7.1.21
   ATP + Deoxyuridine -> ADP + dUMP + H+  (cytosol)
   Genes: 435591.18.peg.710

37. thymidylate synthase, EC 2.1.1.45
   dUMP + 5,10-Methylenetetrahydrofolate -> 7,8-Dihydrofolate + dTMP  (cytosol)
   Genes: 435591.18.peg.3819

38. dTMP kinase, EC 1.4.3.3
   ATP + dTMP -> ADP + dTDP  (cytosol)

39. nucleoside-diphosphate kinase (ATP:dTDP), EC 3.6.1.6
   ATP + dTDP <-> ADP + dTTP  (cytosol)
   Genes: 435591.18.peg.1610

40. 5'-nucleotidase (dTMP), EC 3.1.3.5
   dTMP + H2O -> phosphate + Thymidine  (cytosol)
   Genes: 435591.18.peg.1470 or 435591.18.peg.1831

41. thymidine kinase (ATP:thymidine), EC 2.7.1.145, 2.7.1.21
   ATP + Thymidine -> ADP + dTMP + H+  (cytosol)
   Genes: 435591.18.peg.710

42. Nucleoside-diphosphate kinase (ATP:dUDP), EC 2.7.4.6
   ATP + dUDP <-> ADP + dUTP  (cytosol)
   Genes: 435591.18.peg.1610

43. Nucleoside-diphosphate kinase (ATP:dADP), EC 2.7.4.6
   ATP + dADP <-> ADP + dATP  (cytosol)
   Genes: 435591.18.peg.1610

44. nicotinate-nucleotide adenylyltransferase, EC 2.7.7.18
   ATP + H+ + Nicotinate D-ribonucleotide -> Deamino-NAD+ + Diphosphate  (cytosol)
   Genes: 435591.18.peg.151

45. 5'-nucleotidase (dCMP), EC 3.1.3.5
   dCMP + H2O -> Deoxycytidine + phosphate  (cytosol)
   Genes: 435591.18.peg.1470 or 435591.18.peg.1831

46. deoxycytidine deaminase, EC 3.5.4.14
   Deoxycytidine + H2O + H+ -> Deoxyuridine + Ammonium  (cytosol)
   Genes: 435591.18.peg.2132

47. 5'-nucleotidase (CMP), EC 3.1.3.5
   CMP + H2O -> Cytidine + phosphate  (cytosol)
   Genes: 435591.18.peg.1470 or 435591.18.peg.1831

48. cytidine deaminase, EC 3.5.4.5
   Cytidine + H2O + H+ -> Ammonium + Uridine  (cytosol)
   Genes: 435591.18.peg.2132

49. uridine kinase (ATP:Uridine), EC 2.7.1.48
   ATP + Uridine -> ADP + H+ + UMP  (cytosol)
   Genes: 435591.18.peg.3200 or 435591.18.peg.820

50. 5'-nucleotidase (UMP), EC 3.1.3.5
   H2O + UMP -> phosphate + Uridine  (cytosol)
   Genes: 435591.18.peg.1470 or 435591.18.peg.1831

51. uridine kinase (GTP:Uridine), EC 2.7.1.48
   GTP + Uridine -> GDP + H+ + UMP  (cytosol)
   Genes: 435591.18.peg.3200 or 435591.18.peg.820

52. UMP kinase, EC 2.7.4.14, 2.7.4.22, 2.7.4.4
   ATP + UMP <-> ADP + UDP  (cytosol)
   Genes: 435591.18.peg.3426

53. ATPcytidine 5-phosphotransferase, EC 2.7.1.213, 2.7.1.48
   ATP + Cytidine -> ADP + CMP + H+  (cytosol)
   Genes: 435591.18.peg.3200 or 435591.18.peg.820

54. cytidine kinase (GTP), EC 2.7.1.48
   Cytidine + GTP -> CMP + GDP + H+  (cytosol)
   Genes: 435591.18.peg.3200 or 435591.18.peg.820

55. 5'-nucleotidase (dAMP), EC 3.1.3.5
   dAMP(2-) + H2O -> 2-deoxyadenosine + phosphate  (cytosol)
   Genes: 435591.18.peg.1470 or 435591.18.peg.1831

56. 5'-nucleotidase (AMP), EC 3.1.3.5
   AMP + H2O -> Adenosine + phosphate  (cytosol)
   Genes: 435591.18.peg.1470 or 435591.18.peg.1831

57. 5'-nucleotidase (dGMP), EC 3.1.3.5
   dGMP + H2O -> Deoxyguanosine + phosphate  (cytosol)
   Genes: 435591.18.peg.1470 or 435591.18.peg.1831

58. ribonucleoside-triphosphate reductase (ATP), EC 1.17.4.2
   ATP + Reduced thioredoxin -> dATP + H2O + Oxidized thioredoxin  (cytosol)
   Genes: 435591.18.peg.3464

59. ribonucleoside-triphosphate reductase (GTP), EC 1.17.4.2
   GTP + Reduced thioredoxin -> dGTP + H2O + Oxidized thioredoxin  (cytosol)
   Genes: 435591.18.peg.3464

Genes: 435591.18.peg.3000, 435591.18.peg.1930, 435591.18.peg.1013, 435591.18.peg.1016, 435591.18.peg.1014, 435591.18.peg.1015, 435591.18.peg.1145, 435591.18.peg.2132, 435591.18.peg.3200, 435591.18.peg.820, 435591.18.peg.1654, 435591.18.peg.3809, 435591.18.peg.153, 435591.18.peg.710, 435591.18.peg.1117, 435591.18.peg.2150, 435591.18.peg.3220, 435591.18.peg.1157, 435591.18.peg.1931, 435591.18.peg.1694, 435591.18.peg.1610, 435591.18.peg.151, 435591.18.peg.1470, 435591.18.peg.1831, 435591.18.peg.2672, 435591.18.peg.3464, 435591.18.peg.3819, 435591.18.peg.3426, 435591.18.peg.1530

Subsystem: Nucleotide Salvage Pathway